Cardiolipin Biosynthesis CL(a-13:0/i-13:0/19:0/20:0) (PW587876)

Organism: Bos taurus
Category: Metabolic
Propagated by homology from PW386446

Description
Cardiolipin (CL) is an important component of the inner mitochondrial membrane where it constitutes about 20% of the total lipid composition. It is essential for the optimal function of numerous enzymes that are involved in mitochondrial energy metabolism (Wikipedia). Cardiolipin biosynthesis occurs mainly in the mitochondria, but there also exists an alternative synthesis route for CDP-diacylglycerol that takes place in the endoplasmic reticulum. This second route may supplement this pathway. All membrane-localized enzymes are coloured dark green in the image. First, dihydroxyacetone phosphate (or glycerone phosphate) from glycolysis is used by the cytosolic enzyme glycerol-3-phosphate dehydrogenase [NAD(+)] to synthesize sn-glycerol 3-phosphate. Second, the mitochondrial outer membrane enzyme glycerol-3-phosphate acyltransferase esterifies an acyl-group to the sn-1 position of sn-glycerol 3-phosphate to form 1-acyl-sn-glycerol 3-phosphate (lysophosphatidic acid or LPA). Third, the enzyme 1-acyl-sn-glycerol-3-phosphate acyltransferase converts LPA into phosphatidic acid (PA or 1,2-diacyl-sn-glycerol 3-phosphate) by esterifying an acyl-group to the sn-2 position of the glycerol backbone. PA is then transferred to the inner mitochondrial membrane to continue cardiolipin synthesis. Fourth, magnesium-dependent phosphatidate cytidylyltransferase catalyzes the conversion of PA into CDP-diacylglycerol. Fifth, CDP-diacylglycerol--glycerol-3-phosphate 3-phosphatidyltransferase synthesizes phosphatidylglycerophosphate (PGP). Sixth, phosphatidylglycerophosphatase and protein-tyrosine phosphatase dephosphorylates PGP to form phosphatidylglycerol (PG). Last, cardiolipin synthase catalyzes the synthesis of cardiolipin by transferring a phosphatidyl group from a second CDP-diacylglycerol to PG. It requires a divalent metal cation cofactor.

Reactions among these elements
1. Dihydroxyacetone phosphate + NADH => Glycerol 3-phosphate + NAD; enzyme: Glycerol-3-phosphate dehydrogenase [NAD(+)], cytoplasmic (GPD1)
2. Anteisotridecanoyl-CoA + Glycerol 3-phosphate => Coenzyme A + LysoPA(a-13:0/0:0); enzyme: Glycerol-3-phosphate acyltransferase
3. LysoPA(a-13:0/0:0) + Isotridecanoyl-CoA => PA(a-13:0/i-13:0) + Coenzyme A; enzyme: 1-Acyl-sn-glycerol-3-phosphate acyltransferase epsilon
4. Cytidine triphosphate + PA(a-13:0/i-13:0) => Pyrophosphate + CDP-DG(a-13:0/i-13:0); enzyme: Phosphatidate cytidylyltransferase 2
5. CDP-DG(a-13:0/i-13:0) + Glycerol 3-phosphate => PGP(a-13:0/i-13:0) + Cytidine monophosphate; enzyme: CDP-diacylglycerol--glycerol-3-phosphate 3-phosphatidyltransferase, mitochondrial

Proteins
Glycerol-3-phosphate dehydrogenase [NAD(+)], cytoplasmic (GPD1, Q5EA88); Glycerol-3-phosphate dehydrogenase [NAD(+)], cytoplasmic (GPD1, Q2HJE6); Phosphatidate cytidylyltransferase 2 (CDS2, A0JNC1); CDP-diacylglycerol--glycerol-3-phosphate 3-phosphatidyltransferase, mitochondrial (PGS1, Q2KJ28); Glycerol-3-phosphate acyltransferase; 1-Acyl-sn-glycerol-3-phosphate acyltransferase epsilon; Phosphatidylglycerophosphatase and protein-tyrosine phosphatase 1; Cardiolipin synthase

Genes in the diagram
GPAM, AGPAT4, PTPMT1, CRLS1

Metabolites
Anteisotridecanoyl-CoA; CDP-DG(a-13:0/i-13:0); Coenzyme A; Cytidine monophosphate; Cytidine triphosphate; Dihydroxyacetone phosphate; Glycerol 3-phosphate; Hydrogen Ion; Isotridecanoyl-CoA; LysoPA(a-13:0/0:0); NAD; NADH; PA(a-13:0/i-13:0); PG(16:0/16:0); PGP(a-13:0/i-13:0); Phosphate; Pyrophosphate; Water